AGORA2 Bacteroides vulgatus mpk: O-glycan degradation
Organism: Bacteroides vulgatus mpk
15 reactions.

1. Beta-galactosidase, mucin-type O-glycans, extracellular, periplasmatic
   F1alpha + H2O → Core 6 + D-Galactose  (periplasm)

2. N-acetylglucosaminidase, mucin-type O-glycans, extracellular, periplasmatic
   Core 6 + H2O → Tn antigen + N-acetyl-D-glucosamine  (periplasm)

3. N-acetylgalactosaminidase, mucin-type O-glycans, extracellular, periplasmatic
   Tn antigen + H2O → protein-linked serine or threonine residue (O-glycosylation site) + N-acetyl-D-galactosamine  (periplasm)

4. Beta-galactosidase, mucin-type O-glycans, extracellular, periplasmatic
   Core 8 + H2O → Tn antigen + D-Galactose  (periplasm)

5. N-acetylgalactosaminidase, mucin-type O-glycans, extracellular, periplasmatic
   Core 5 + H2O → Tn antigen + N-acetyl-D-galactosamine  (periplasm)

6. N-acetylgalactosaminidase, mucin-type O-glycans, extracellular, periplasmatic
   Core 7 + H2O → Tn antigen + N-acetyl-D-galactosamine  (periplasm)

7. N-acetylglucosaminidase, mucin-type O-glycans, extracellular, periplasmatic
   GlcNAc-alpha-1,4-Core 2 + H2O → N-acetyl-D-glucosamine + Core 2  (periplasm)

8. N-acetylglucosaminidase, mucin-type O-glycans, extracellular, periplasmatic
   Core 2 + H2O → T antigen (core 1) + N-acetyl-D-glucosamine  (periplasm)

9. Beta-galactosidase, mucin-type O-glycans, extracellular, periplasmatic
   T antigen (core 1) + H2O → Tn antigen + D-Galactose  (periplasm)

10. N-acetylglucosaminidase, mucin-type O-glycans, extracellular, periplasmatic
   GlcNAc-alpha-1,4-Core 1 + H2O → T antigen (core 1) + N-acetyl-D-glucosamine  (periplasm)

11. N-acetylglucosaminidase, mucin-type O-glycans, extracellular, periplasmatic
   Core 4 + H2O → N-acetyl-D-glucosamine + Core 3  (periplasm)

12. N-acetylglucosaminidase, mucin-type O-glycans, extracellular, periplasmatic
   Core 3 + H2O → Tn antigen + N-acetyl-D-glucosamine  (periplasm)

13. Sialidase, mucin-type O-glycans, extracellular, periplasmatic
   H2O + sialyl-Tn antigen → Tn antigen + N-acetylneuraminate  (periplasm)

14. Sialidase, mucin-type O-glycans, extracellular, periplasmatic
   disialyl-T antigen + H2O → N-acetylneuraminate + sialyl-T antigen  (periplasm)

15. Sialidase, mucin-type O-glycans, extracellular, periplasmatic
   H2O + sialyl-T antigen → T antigen (core 1) + N-acetylneuraminate  (periplasm)